AGORA2 Acinetobacter baumannii IS 116, a genome-scale metabolic model of Acinetobacter baumannii IS 116: subsystems with one or two reactions

Polycyclic aromatic hydrocarbon degradation
- 1-Hydroxy-2-naphthoate + 2 H+ + NADH + O2 => 1,2-Naphthalenediol + CO2 + H2O + NAD+ in the cytosol. Salicylate hydroxylase (EC 1.14.13.1), encoded by ACINIS116_RS08655.
- H+ + NADH + O2 + Salicylic acid, o-Hydroxybenzoic acid => Catechol + CO2 + H2O + NAD+ in the cytosol. salicylate,NADH:oxygen oxidoreductase (1-hydroxylating, decarboxylating) (EC 1.14.13.1), encoded by ACINIS116_RS08655.

Carbon fixation pathways in prokaryotes
- 3-hydroxypropanoyl-CoA(4-) <=> H2O + acryloyl-CoA(4-) in the cytosol. 3-Hydroxypropionyl-CoA hydro-lyase, encoded by ACINIS116_RS06585 or ACINIS116_RS05645 or ACINIS116_RS19185 or ACINIS116_RS21845 or ACINIS116_RS17900 or ACINIS116_RS22830.

Aminobenzoate degradation
- 4-nitrophenyl phosphate(2-) + H2O => H+ + phosphate + 4-Hydroxynitrobenzene, p-Nitrophenol in the cytosol. 4-Nitrophenyl phosphate phosphohydrolase (EC 3.1.3.1, 3.1.3.2, 3.1.3.41), encoded by ACINIS116_RS18675.

Phosphonate and phosphinate metabolism
- (2-Aminoethyl)phosphonate + Pyruvate => L-alanine + Phosphonoacetaldehyde in the cytosol. 2 aminoethylphosphonate pyruvate transaminase (EC 2.6.1.37), encoded by ACINIS116_RS21875.

Nucleotide sugar metabolism
- dTTP + D-Glucose 1-phosphate + H+ => dTDP-glucose(2-) + Diphosphate in the cytosol. Glucose-1-Phosphate Thymidylyltransferase (EC 2.7.7.24), no gene assigned.
- dTDP-glucose(2-) => dTDP-4-dehydro-6-deoxy-alpha-D-glucose(2-) + H2O in the cytosol. DTDPglucose 4, 6-Dehydratase (EC 4.2.1.46), no gene assigned.

Galactose metabolism
- D-Glucose 1-phosphate + H+ + UTP <=> Diphosphate + UDPglucose in the cytosol. UTP-Glucose-1-Phosphate Uridylyltransferase (EC 2.7.7.9), encoded by ACINIS116_RS06785.
- UDPglucose <=> UDP-D-galactose(2-) in the cytosol. UDPglucose 4-Epimerase (EC 5.1.3.2), encoded by ACINIS116_RS06835 or ACINIS116_RS06770 or ACINIS116_RS13210.

tRNA Charging
- L-Glutamyl-tRNA(Glu) + H+ + NADPH => L-Glutamate 1-semialdehyde + NADP+ + tRNA (Glu) in the cytosol. glutamyl-tRNA reductase (EC 1.2.1.70), encoded by ACINIS116_RS20215.
- ATP + L-glutamate + tRNA (Glu) => AMP + L-Glutamyl-tRNA(Glu) + Diphosphate in the cytosol. Glutamyl-tRNA synthetase (EC 6.1.1.17), encoded by ACINIS116_RS07900.

Miscellaneous
- CO2 + H2O <=> H+ + Bicarbonate in the cytosol. Carboxylic Acid Dissociation (EC 4.2.1.1), encoded by ACINIS116_RS07995 or ACINIS116_RS10360.

Transport, extracellular
- H+ + Indolepyruvate <=> CO2 + indol-3-ylacetaldehyde in the cytosol. Indole-3-pyruvate decarboxylase (EC 4.1.1.43, 4.1.1.74), encoded by ACINIS116_RS15600.

Aminophosphonate metabolism
- H2O + Phosphonoacetaldehyde => Acetaldehyde + phosphate in the cytosol. phosphonoacetaldehyde hydrolase (EC 3.11.1.1), encoded by ACINIS116_RS21870.

Oxidative phosphorylation
- H2O + Diphosphate => H+ + 2 phosphate in the cytosol. Inorganic Diphosphatase (EC 3.6.1.1), encoded by ACINIS116_RS05120.

Starch and sucrose metabolism
- D-Glucose 6-phosphate + UDPglucose => H+ + alpha,alpha-Trehalose 6-phosphate + UDP in the cytosol. alpha,alpha-trehalose-phosphate synthase (UDP-forming) (EC 2.4.1.15), encoded by ACINIS116_RS20050.
- H2O + alpha,alpha-Trehalose 6-phosphate => phosphate + Trehalose in the cytosol. trehalose-phosphatase (EC 3.1.3.12), encoded by ACINIS116_RS20055.